Biosynthesis of cofactors - Lotus japonicus (part 1 of 2)
KEGG pathway lja01240
Organism: Lotus japonicus (Eukaryotes > Plants > Eudicots > Pea family)
Projected from a reference pathway through KEGG orthologs, so not all of it need apply to this organism.
Class: Pathway map

Heme biosynthesis, plants and bacteria, glutamate => heme (module M00121, complete in this genome):
1) L-Glutamate => L-Glutamyl-tRNA(Glu). tRNA(Glu) + L-Glutamate + ATP <=> L-Glutamyl-tRNA(Glu) + Diphosphate + AMP (R05578, EC 6.1.1.17). Catalysed by glutamyl-tRNA synthetase: Lj3g3v0642560.1, Lj5g3v1533470.1.
2) L-Glutamyl-tRNA(Glu) => (S)-4-Amino-5-oxopentanoate. L-Glutamyl-tRNA(Glu) + NADPH + H+ <=> (S)-4-Amino-5-oxopentanoate + tRNA(Glu) + NADP+ (R04109, EC 1.2.1.70). Catalysed by glutamyl-tRNA reductase: Lj0g3v0090049.1, Lj0g3v0090059.1, Lj2g3v2161690.1, Lj4g3v0409480.1.
3) (S)-4-Amino-5-oxopentanoate => 5-Aminolevulinate. 5-Aminolevulinate <=> (S)-4-Amino-5-oxopentanoate (R02272, EC 5.4.3.8). Catalysed by glutamate-1-semialdehyde 2,1-aminomutase: 130729064, Lj1g3v3330440.1, Lj1g3v3330450.1.
4) 5-Aminolevulinate => Porphobilinogen. 2 5-Aminolevulinate <=> Porphobilinogen + 2 H2O (R00036, EC 4.2.1.24). Catalysed by porphobilinogen synthase: 130738172, Lj1g3v0841410.1.
5) Porphobilinogen => Hydroxymethylbilane. 4 Porphobilinogen + H2O <=> Hydroxymethylbilane + 4 Ammonia (R00084, EC 2.5.1.61). Catalysed by hydroxymethylbilane synthase: Lj2g3v2099820.1, Lj4g3v2313680.1.
6) Hydroxymethylbilane => Uroporphyrinogen III. Hydroxymethylbilane <=> Uroporphyrinogen III + H2O (R03165, EC 4.2.1.75). Catalysed by uroporphyrinogen-III synthase: 130721374.
7) Uroporphyrinogen III => Coproporphyrinogen III. Uroporphyrinogen III <=> Coproporphyrinogen III + 4 CO2 (R03197, EC 4.1.1.37). Catalysed by uroporphyrinogen decarboxylase: Lj0g3v0271849.1, Lj0g3v0271849.2, Lj0g3v0271849.3, Lj0g3v0326149.1, Lj0g3v0326149.2, Lj3g3v2986080.1.
8) Coproporphyrinogen III => Protoporphyrinogen IX. Coproporphyrinogen III + Oxygen <=> Protoporphyrinogen IX + 2 CO2 + 2 H2O (R03220, EC 1.3.3.3). Catalysed by coproporphyrinogen III oxidase: Lj0g3v0060729.1, Lj3g3v0306960.1.
9) Protoporphyrinogen IX => Protoporphyrin. Protoporphyrinogen IX + 3 Oxygen <=> Protoporphyrin + 3 Hydrogen peroxide (R03222, EC 1.3.3.4). Catalysed by protoporphyrinogen/coproporphyrinogen III oxidase: Lj1g3v3834100.1, Lj1g3v3834100.2.
10) Protoporphyrin => Heme. Protoporphyrin + Fe2+ <=> Heme + 2 H+ (R00310, EC 4.98.1.1). Catalysed by protoporphyrin/coproporphyrin ferrochelatase: Lj1g3v1380940.1, Lj1g3v1785840.1, Lj1g3v1785840.2, Lj4g3v2858450.1, Lj6g3v0338480.1.

Phylloquinone biosynthesis, chorismate (+ phytyl-PP) => phylloquinol (module M00932, complete in this genome):
1) Chorismate <=> Isochorismate (R01717, EC 5.4.4.2). Catalysed by menaquinone-specific isochorismate synthase: 130749722, Lj3g3v1970100.1, Lj3g3v1970100.3; isochorismate synthase / 2-succinyl-5-enolpyruvyl-6-hydroxy-3-cyclohexene-1-carboxylate synthase / 2-succinyl-6-hydroxy-2,4-cyclohexadiene-1-carboxylate synthase / o-succinylbenzoate synthase: 130709862.
2) Isochorismate => 2-Succinyl-5-enolpyruvyl-6-hydroxy-3-cyclohexene-1-carboxylate. Isochorismate + 2-Oxoglutarate <=> 2-Succinyl-5-enolpyruvyl-6-hydroxy-3-cyclohexene-1-carboxylate + CO2 (R08165, EC 2.2.1.9). Catalysed by isochorismate synthase / 2-succinyl-5-enolpyruvyl-6-hydroxy-3-cyclohexene-1-carboxylate synthase / 2-succinyl-6-hydroxy-2,4-cyclohexadiene-1-carboxylate synthase / o-succinylbenzoate synthase: 130709862.
3) 2-Succinyl-5-enolpyruvyl-6-hydroxy-3-cyclohexene-1-carboxylate => (1R,6R)-6-Hydroxy-2-succinylcyclohexa-2,4-diene-1-carboxylate. 2-Succinyl-5-enolpyruvyl-6-hydroxy-3-cyclohexene-1-carboxylate <=> (1R,6R)-6-Hydroxy-2-succinylcyclohexa-2,4-diene-1-carboxylate + Pyruvate (R08166, EC 4.2.99.20). Catalysed by isochorismate synthase / 2-succinyl-5-enolpyruvyl-6-hydroxy-3-cyclohexene-1-carboxylate synthase / 2-succinyl-6-hydroxy-2,4-cyclohexadiene-1-carboxylate synthase / o-succinylbenzoate synthase: 130709862.
4) (1R,6R)-6-Hydroxy-2-succinylcyclohexa-2,4-diene-1-carboxylate => 2-Succinylbenzoate. 2-Succinylbenzoate + H2O <=> (1R,6R)-6-Hydroxy-2-succinylcyclohexa-2,4-diene-1-carboxylate (R04031, EC 4.2.1.113). Catalysed by isochorismate synthase / 2-succinyl-5-enolpyruvyl-6-hydroxy-3-cyclohexene-1-carboxylate synthase / 2-succinyl-6-hydroxy-2,4-cyclohexadiene-1-carboxylate synthase / o-succinylbenzoate synthase: 130709862.
5) 2-Succinylbenzoate => 2-Succinylbenzoyl-CoA. ATP + 2-Succinylbenzoate + CoA <=> AMP + Diphosphate + 2-Succinylbenzoyl-CoA (R04030, EC 6.2.1.26). Catalysed by o-succinylbenzoate---CoA ligase: 130725930, Lj6g3v1642220.1, Lj6g3v1642220.2.
6) 2-Succinylbenzoyl-CoA => 1,4-Dihydroxy-2-naphthoyl-CoA. 2-Succinylbenzoyl-CoA <=> 1,4-Dihydroxy-2-naphthoyl-CoA + H2O (R07263, EC 4.1.3.36). Catalysed by naphthoate synthase: 130714569, Lj0g3v0314649.1, Lj0g3v0314649.2.
7) 1,4-Dihydroxy-2-naphthoyl-CoA => 1,4-Dihydroxy-2-naphthoate. 1,4-Dihydroxy-2-naphthoyl-CoA + H2O <=> 1,4-Dihydroxy-2-naphthoate + CoA (R07262, EC 3.1.2.28). Catalysed by 1,4-dihydroxy-2-naphthoyl-CoA hydrolase: 130724388, Lj0g3v0066299.1, Lj0g3v0066299.2.
8) 1,4-Dihydroxy-2-naphthoate => 2-Carboxy-1,4-naphthoquinone. Reaction R12254. No gene is listed for this step.
9) 2-Carboxy-1,4-naphthoquinone + Phytyl diphosphate => 2-Phytyl-1,4-naphthoquinone. Phytyl diphosphate + 2-Carboxy-1,4-naphthoquinone <=> 2-Phytyl-1,4-naphthoquinone + Diphosphate + CO2 (R12255, EC 2.5.1.130). Catalysed by 2-carboxy-1,4-naphthoquinone phytyltransferase: Lj4g3v0363530.1, Lj4g3v0363530.2, Lj4g3v0363530.3.
10) 2-Phytyl-1,4-naphthoquinone => Demethylphylloquinol. 2-Phytyl-1,4-naphthoquinone + NADPH + H+ <=> Demethylphylloquinol + NADP+ (R11061, EC 1.6.5.12). Catalysed by demethylphylloquinone reductase: 130711806, Lj4g3v2827910.1, Lj4g3v2827910.2.
11) Demethylphylloquinol => Phylloquinol. Demethylphylloquinol + S-Adenosyl-L-methionine <=> Phylloquinol + S-Adenosyl-L-homocysteine (R04994, EC 2.1.1.329). Catalysed by demethylphylloquinol methyltransferase: 130740036, Lj2g3v1415220.1.

Riboflavin biosynthesis, plants and bacteria, GTP => riboflavin/FMN/FAD (module M00125, complete in this genome):
1) GTP => 2,5-Diamino-6-(5-phospho-D-ribosylamino)pyrimidin-4(3H)-one. GTP + 4 H2O <=> Formate + 2,5-Diamino-6-(5-phospho-D-ribosylamino)pyrimidin-4(3H)-one + 2 Orthophosphate (R00425, EC 3.5.4.25). Catalysed by 3,4-dihydroxy 2-butanone 4-phosphate synthase / GTP cyclohydrolase II: Lj0g3v0354109.1, Lj6g3v2203730.1.
2) 2,5-Diamino-6-(5-phospho-D-ribosylamino)pyrimidin-4(3H)-one => 5-Amino-6-(5'-phosphoribosylamino)uracil. 2,5-Diamino-6-(5-phospho-D-ribosylamino)pyrimidin-4(3H)-one + H2O <=> 5-Amino-6-(5'-phosphoribosylamino)uracil + Ammonia (R03459, EC 3.5.4.26). Catalysed by diaminohydroxyphosphoribosylaminopyrimidine deaminase / 5-amino-6-(5-phosphoribosylamino)uracil reductase: Lj0g3v0132579.1, Lj1g3v2835980.1.
3) 5-Amino-6-(5'-phosphoribosylamino)uracil => 5-Amino-6-(5'-phospho-D-ribitylamino)uracil. 5-Amino-6-(5'-phospho-D-ribitylamino)uracil + NADP+ <=> 5-Amino-6-(5'-phosphoribosylamino)uracil + NADPH + H+ (R03458, EC 1.1.1.193). Catalysed by diaminohydroxyphosphoribosylaminopyrimidine deaminase / 5-amino-6-(5-phosphoribosylamino)uracil reductase: Lj0g3v0132579.1, Lj1g3v2835980.1.
4) 5-Amino-6-(5'-phospho-D-ribitylamino)uracil => 5-Amino-6-(1-D-ribitylamino)uracil. 5-Amino-6-(5'-phospho-D-ribitylamino)uracil + H2O <=> 5-Amino-6-(1-D-ribitylamino)uracil + Orthophosphate (R07280, EC 3.1.3.104). Catalysed by FMN hydrolase / 5-amino-6-(5-phospho-D-ribitylamino)uracil phosphatase: 130728326, Lj1g3v2809360.1, Lj1g3v2809360.2; 5-amino-6-(5-phospho-D-ribitylamino)uracil phosphatase: Lj2g3v2017680.1, Lj2g3v2017680.2, Lj2g3v2017680.3.
5) New starting compound: D-Ribulose 5-phosphate => L-3,4-Dihydroxybutan-2-one 4-phosphate. D-Ribulose 5-phosphate <=> L-3,4-Dihydroxybutan-2-one 4-phosphate + Formate (R07281, EC 4.1.99.12). Catalysed by 3,4-dihydroxy 2-butanone 4-phosphate synthase / GTP cyclohydrolase II: Lj0g3v0354109.1, Lj6g3v2203730.1.
6) 5-Amino-6-(1-D-ribitylamino)uracil + L-3,4-Dihydroxybutan-2-one 4-phosphate => 6,7-Dimethyl-8-(D-ribityl)lumazine. 5-Amino-6-(1-D-ribitylamino)uracil + L-3,4-Dihydroxybutan-2-one 4-phosphate <=> 6,7-Dimethyl-8-(D-ribityl)lumazine + 2 H2O + Orthophosphate (R04457, EC 2.5.1.78). Catalysed by 6,7-dimethyl-8-ribityllumazine synthase: 130710959, Lj4g3v0227810.1, Lj4g3v0227810.2.
7) 6,7-Dimethyl-8-(D-ribityl)lumazine => Riboflavin. 2 6,7-Dimethyl-8-(D-ribityl)lumazine <=> Riboflavin + 5-Amino-6-(1-D-ribitylamino)uracil (R00066, EC 2.5.1.9). Catalysed by riboflavin synthase: 130746904, Lj0g3v0256909.1.
8) Riboflavin => FMN. ATP + Riboflavin <=> ADP + FMN (R00549, EC 2.7.1.26). Catalysed by riboflavin kinase / FMN hydrolase: Lj2g3v0593010.1, Lj2g3v0593010.2, Lj3g3v2849040.1, Lj3g3v2849040.2, Lj4g3v0445710.1.
9) FMN => FAD. ATP + FMN <=> Diphosphate + FAD (R00161, EC 2.7.7.2). Catalysed by FAD synthetase: 130717993, Lj5g3v2259640.1.

Ascorbate biosynthesis, plants, fructose-6P => ascorbate (module M00114, complete in this genome):
1) D-Fructose 6-phosphate => D-Mannose 6-phosphate. D-Mannose 6-phosphate <=> D-Fructose 6-phosphate (R00772, EC 5.3.1.8). Catalysed by mannose-6-phosphate isomerase: 130728975, Lj0g3v0344639.1.
2) D-Mannose 6-phosphate <=> D-Mannose 1-phosphate (R01818, EC 5.4.2.8). Catalysed by phosphomannomutase: 130728228, Lj0g3v0159069.1, Lj1g3v2627530.1.
3) D-Mannose 1-phosphate => GDP-mannose. GTP + D-Mannose 1-phosphate <=> Diphosphate + GDP-mannose (R00885, EC 2.7.7.13). Catalysed by mannose-1-phosphate guanylyltransferase: Lj1g3v0415810.1, Lj1g3v0415810.2, Lj2g3v1022230.1, Lj2g3v2645150.1.
4) GDP-mannose <=> GDP-L-galactose (R00889, EC 5.1.3.18). Catalysed by GDP-D-mannose 3', 5'-epimerase: Lj0g3v0283729.1, Lj0g3v0283729.2, Lj0g3v0283729.3, Lj0g3v0283729.4, Lj0g3v0283729.5, Lj0g3v0283729.6, Lj1g3v4979970.1.
5) GDP-L-galactose => beta-L-Galactose 1-phosphate. GDP-L-galactose + D-Mannose 1-phosphate <=> beta-L-Galactose 1-phosphate + GDP-mannose (R07678, EC 2.7.7.69). Catalysed by GDP-L-galactose phosphorylase: Lj0g3v0129419.1, Lj0g3v0268149.1.
6) beta-L-Galactose 1-phosphate => L-Galactose. beta-L-Galactose 1-phosphate + H2O <=> L-Galactose + Orthophosphate (R07674, EC 3.1.3.93). Catalysed by inositol-phosphate phosphatase / L-galactose 1-phosphate phosphatase: Lj4g3v0119960.1, Lj6g3v1753250.1.
7) L-Galactose => L-Galactono-1,4-lactone. L-Galactose + NAD+ <=> L-Galactono-1,4-lactone + NADH + H+ (R07675, EC 1.1.1.316). Catalysed by L-galactose dehydrogenase: 130714517, Lj0g3v0243739.1, Lj4g3v0410570.2.
8) L-Galactono-1,4-lactone => Ascorbate. L-Galactono-1,4-lactone + 2 Ferricytochrome c <=> Ascorbate + 2 Ferrocytochrome c + 2 H+ (R00640, EC 1.3.2.3). Catalysed by L-galactono-1,4-lactone dehydrogenase: 130717295, Lj5g3v0931500.1.

Tetrahydrofolate biosynthesis, GTP => THF (module M00126, complete in this genome):
1) GTP => Formamidopyrimidine nucleoside triphosphate. GTP + H2O <=> Formamidopyrimidine nucleoside triphosphate (R00428, EC 3.5.4.16). Catalysed by GTP cyclohydrolase IA: Lj1g3v3580540.1, Lj3g3v0718700.1, Lj3g3v0718710.1, Lj3g3v0718710.2, Lj3g3v0718710.3.
2) Formamidopyrimidine nucleoside triphosphate => 2,5-Diaminopyrimidine nucleoside triphosphate. Formamidopyrimidine nucleoside triphosphate + H2O <=> 2,5-Diaminopyrimidine nucleoside triphosphate + Formate (R05046, EC 3.5.4.16). Catalysed by GTP cyclohydrolase IA: Lj1g3v3580540.1, Lj3g3v0718700.1, Lj3g3v0718710.1, Lj3g3v0718710.2, Lj3g3v0718710.3.
3) 2,5-Diaminopyrimidine nucleoside triphosphate <=> 2,5-Diamino-6-(5'-triphosphoryl-3',4'-trihydroxy-2'-oxopentyl)-amino-4-oxopyrimidine (R05048, EC 3.5.4.16). Catalysed by GTP cyclohydrolase IA: Lj1g3v3580540.1, Lj3g3v0718700.1, Lj3g3v0718710.1, Lj3g3v0718710.2, Lj3g3v0718710.3.
4) 2,5-Diamino-6-(5'-triphosphoryl-3',4'-trihydroxy-2'-oxopentyl)-amino-4-oxopyrimidine => 7,8-Dihydroneopterin 3'-triphosphate. 7,8-Dihydroneopterin 3'-triphosphate + H2O <=> 2,5-Diamino-6-(5'-triphosphoryl-3',4'-trihydroxy-2'-oxopentyl)-amino-4-oxopyrimidine (R04639, EC 3.5.4.16). Catalysed by GTP cyclohydrolase IA: Lj1g3v3580540.1, Lj3g3v0718700.1, Lj3g3v0718710.1, Lj3g3v0718710.2, Lj3g3v0718710.3.
5) 7,8-Dihydroneopterin 3'-triphosphate => Dihydroneopterin phosphate. Reaction R04638. No gene is listed for this step.
6) Dihydroneopterin phosphate => 7,8-Dihydroneopterin. Reaction R04621. No gene is listed for this step.
Alternative to steps 5-6: 7,8-Dihydroneopterin 3'-triphosphate => 7,8-Dihydroneopterin. 7,8-Dihydroneopterin 3'-triphosphate + 3 H2O <=> 7,8-Dihydroneopterin + 3 Orthophosphate (R04620, EC 3.1.3.1). Catalysed by alkaline phosphatase D: 130733483, Lj2g3v2899890.1, Lj2g3v2899890.2.
7) 7,8-Dihydroneopterin => 6-(Hydroxymethyl)-7,8-dihydropterin. 7,8-Dihydroneopterin <=> Glycolaldehyde + 6-(Hydroxymethyl)-7,8-dihydropterin (R03504, EC 4.1.2.25). Catalysed by 7,8-dihydroneopterin aldolase/epimerase/oxygenase: Lj1g3v4752910.1, Lj6g3v0815790.1, Lj6g3v0815790.2, Lj6g3v0815810.1.
8) 6-(Hydroxymethyl)-7,8-dihydropterin => 6-Hydroxymethyl-7,8-dihydropterin diphosphate. ATP + 6-(Hydroxymethyl)-7,8-dihydropterin <=> AMP + 6-Hydroxymethyl-7,8-dihydropterin diphosphate (R03503, EC 2.7.6.3). Catalysed by 2-amino-4-hydroxy-6-hydroxymethyldihydropteridine diphosphokinase / dihydropteroate synthase: 130739721, Lj2g3v1242240.1.
9) From the product of step 7: 6-(Hydroxymethyl)-7,8-dihydropterin => Dihydropteroate. 6-(Hydroxymethyl)-7,8-dihydropterin + 4-Aminobenzoate <=> Dihydropteroate + H2O (R03066, EC 2.5.1.15). Catalysed by 2-amino-4-hydroxy-6-hydroxymethyldihydropteridine diphosphokinase / dihydropteroate synthase: 130739721, Lj2g3v1242240.1.
10) From the product of step 8: 6-Hydroxymethyl-7,8-dihydropterin diphosphate => Dihydropteroate. 6-Hydroxymethyl-7,8-dihydropterin diphosphate + 4-Aminobenzoate <=> Diphosphate + Dihydropteroate (R03067, EC 2.5.1.15). Catalysed by 2-amino-4-hydroxy-6-hydroxymethyldihydropteridine diphosphokinase / dihydropteroate synthase: 130739721, Lj2g3v1242240.1.
11) Dihydropteroate => Dihydrofolate. ATP + Dihydropteroate + L-Glutamate <=> ADP + Orthophosphate + Dihydrofolate (R02237, EC 6.3.2.12, 6.3.2.17). Catalysed by folylpolyglutamate synthase: Lj0g3v0272819.1, Lj0g3v0272819.2, Lj2g3v2659370.1, Lj5g3v0868200.1, Lj5g3v0868200.2, Lj5g3v0868200.3; dihydrofolate synthase: 130726590, Lj2g3v3340810.2, Lj2g3v3340810.3, Lj2g3v3340810.4.
12) Dihydrofolate <=> Tetrahydrofolate. Tetrahydrofolate + NAD+ <=> Dihydrofolate + NADH + H+ (R00936, EC 1.5.1.3). Catalysed by dihydrofolate reductase / thymidylate synthase: Lj1g3v3381400.1, Lj1g3v3381400.2, Lj3g3v3363560.1. Alternatively: Tetrahydrofolate + NADP+ <=> Dihydrofolate + NADPH + H+ (R00939, EC 1.5.1.3). Catalysed by dihydrofolate reductase / thymidylate synthase: Lj1g3v3381400.1, Lj1g3v3381400.2, Lj3g3v3363560.1.

Thiamine biosynthesis, plants, AIR (+ NAD+) => TMP/thiamine/TPP (module M00897, complete in this genome):
1) Glycine + NAD+ => ADP-5-ethyl-4-methylthiazole-2-carboxylate. NAD+ + Glycine + [Protein]-L-cysteine <=> ADP-5-ethyl-4-methylthiazole-2-carboxylate + Nicotinamide + [Protein]-dehydroalanine + 3 H2O (R10685, EC 2.4.2.60). Catalysed by cysteine-dependent adenosine diphosphate thiazole synthase: Lj3g3v1010900.1, Lj5g3v2060670.1.
2) ADP-5-ethyl-4-methylthiazole-2-carboxylate => 2-(2-Carboxy-4-methylthiazol-5-yl)ethyl phosphate. Reaction R10711. No gene is listed for this step.
3) New starting compound: Aminoimidazole ribotide => 4-Amino-2-methyl-5-(phosphooxymethyl)pyrimidine. Aminoimidazole ribotide + S-Adenosyl-L-methionine <=> 4-Amino-2-methyl-5-(phosphooxymethyl)pyrimidine + 5'-Deoxyadenosine + L-Methionine + Formate + CO (R03472, EC 4.1.99.17). Catalysed by phosphomethylpyrimidine synthase: 130722497, Lj6g3v0609710.1.
4) 4-Amino-2-methyl-5-(phosphooxymethyl)pyrimidine => 4-Amino-5-hydroxymethyl-2-methylpyrimidine diphosphate. ATP + 4-Amino-2-methyl-5-(phosphooxymethyl)pyrimidine <=> ADP + 4-Amino-5-hydroxymethyl-2-methylpyrimidine diphosphate (R04509, EC 2.7.4.7). Catalysed by hydroxymethylpyrimidine kinase / phosphomethylpyrimidine kinase / thiamine-phosphate diphosphorylase: 130722205, Lj4g3v2692420.1.
5) 4-Amino-5-hydroxymethyl-2-methylpyrimidine diphosphate + 2-(2-Carboxy-4-methylthiazol-5-yl)ethyl phosphate => Thiamin monophosphate. 4-Amino-5-hydroxymethyl-2-methylpyrimidine diphosphate + 2-(2-Carboxy-4-methylthiazol-5-yl)ethyl phosphate <=> Thiamin monophosphate + Diphosphate + CO2 (R10712, EC 2.5.1.3). Catalysed by hydroxymethylpyrimidine kinase / phosphomethylpyrimidine kinase / thiamine-phosphate diphosphorylase: 130722205, Lj4g3v2692420.1.
6) Thiamin monophosphate => Thiamine. Thiamin monophosphate + H2O <=> Thiamine + Orthophosphate (R02135, EC 3.1.3.100). Catalysed by thiamine phosphate phosphatase / amino-HMP aminohydrolase: 130717020, Lj5g3v1359450.1.
7) Thiamine => Thiamin diphosphate. ATP + Thiamine <=> AMP + Thiamin diphosphate (R00619, EC 2.7.6.2). Catalysed by thiamine pyrophosphokinase: 130731116, Lj0g3v0341049.2, Lj1g3v4899030.1, Lj1g3v4899030.2.

Pyrimidine ribonucleotide biosynthesis, UMP => UDP/UTP,CDP/CTP (module M00052, complete in this genome):
1) UMP <=> UDP. ATP + UMP <=> ADP + UDP (R00158, EC 2.7.4.14, 2.7.4.22). Catalysed by uridylate kinase: 130715546, Lj1g3v1290360.1, Lj4g3v2754210.1; UMP-CMP kinase: Lj3g3v0618170.1, Lj3g3v3751960.1, Lj3g3v3751960.2, Lj3g3v3751960.3.
2) UDP <=> UTP. ATP + UDP <=> ADP + UTP (R00156, EC 2.7.4.6). Catalysed by nucleoside-diphosphate kinase: Lj0g3v0046959.1, Lj0g3v0315449.1, Lj2g3v2088270.1, Lj4g3v1389120.1, Lj4g3v3003910.1.
3) UTP => CTP. ATP + UTP + Ammonia <=> ADP + Orthophosphate + CTP (R00571, EC 6.3.4.2). Catalysed by CTP synthase: Lj0g3v0281729.1, Lj0g3v0332949.1, Lj3g3v0937760.1, Lj5g3v1601850.1, Lj5g3v1601850.2, Lj5g3v1601850.3. Alternatively: ATP + UTP + L-Glutamine + H2O <=> ADP + Orthophosphate + CTP + L-Glutamate (R00573, EC 6.3.4.2). Catalysed by CTP synthase: Lj0g3v0281729.1, Lj0g3v0332949.1, Lj3g3v0937760.1, Lj5g3v1601850.1, Lj5g3v1601850.2, Lj5g3v1601850.3.
4) CTP <=> CDP. ATP + CDP <=> ADP + CTP (R00570, EC 2.7.4.6). Catalysed by nucleoside-diphosphate kinase: Lj0g3v0046959.1, Lj0g3v0315449.1, Lj2g3v2088270.1, Lj4g3v1389120.1, Lj4g3v3003910.1.

NAD biosynthesis, aspartate => quinolinate => NAD (module M00115, complete in this genome):
1) L-Aspartate => Iminoaspartate. L-Aspartate + Oxygen <=> Iminoaspartate + Hydrogen peroxide (R00481, EC 1.4.3.16). Catalysed by L-aspartate oxidase: 130739225, Lj2g3v1012870.2, Lj2g3v1012880.1.
2) Iminoaspartate => Quinolinate. Quinolinate + 2 H2O + Orthophosphate <=> Iminoaspartate + Glycerone phosphate (R04292, EC 2.5.1.72). Catalysed by quinolinate synthase: 130715200, Lj4g3v1414240.1.
3) Quinolinate => Nicotinate D-ribonucleotide. Nicotinate D-ribonucleotide + Diphosphate + CO2 <=> Quinolinate + 5-Phospho-alpha-D-ribose 1-diphosphate (R03348, EC 2.4.2.19). Catalysed by nicotinate-nucleotide pyrophosphorylase (carboxylating): 130737627, Lj0g3v0143669.1.
4) Nicotinate D-ribonucleotide => Deamino-NAD+. ATP + Nicotinate D-ribonucleotide <=> Diphosphate + Deamino-NAD+ (R03005, EC 2.7.7.1, 2.7.7.18). Catalysed by nicotinamide mononucleotide adenylyltransferase: 130732989, Lj0g3v0068519.1, Lj0g3v0068519.2, Lj0g3v0068519.3, Lj0g3v0292869.1, Lj0g3v0292869.2, Lj2g3v3292420.2.
5) Deamino-NAD+ => NAD+. ATP + Deamino-NAD+ + L-Glutamine + H2O <=> AMP + Diphosphate + NAD+ + L-Glutamate (R00257, EC 6.3.5.1). Catalysed by NAD+ synthase (glutamine-hydrolysing): Lj4g3v3014500.1, Lj4g3v3014500.2.

Coenzyme A biosynthesis, pantothenate => CoA (module M00120, complete in this genome):
1) Pantothenate => D-4'-Phosphopantothenate. ATP + Pantothenate <=> ADP + D-4'-Phosphopantothenate (R03018, EC 2.7.1.33). Catalysed by type II pantothenate kinase: 130711492, Lj0g3v0033919.1, Lj0g3v0135599.1, Lj0g3v0326819.1.
2) D-4'-Phosphopantothenate => (R)-4'-Phosphopantothenoyl-L-cysteine. ATP + D-4'-Phosphopantothenate + L-Cysteine <=> AMP + Diphosphate + (R)-4'-Phosphopantothenoyl-L-cysteine (R04230, EC 6.3.2.51). Catalysed by phosphopantothenate---cysteine ligase (ATP): 130734159, Lj1g3v0726950.1, Lj1g3v0726950.2.
3) (R)-4'-Phosphopantothenoyl-L-cysteine => Pantetheine 4'-phosphate. (R)-4'-Phosphopantothenoyl-L-cysteine <=> Pantetheine 4'-phosphate + CO2 (R03269, EC 4.1.1.36). Catalysed by phosphopantothenoylcysteine decarboxylase: Lj0g3v0325939.1.
4) Pantetheine 4'-phosphate => Dephospho-CoA. ATP + Pantetheine 4'-phosphate <=> Diphosphate + Dephospho-CoA (R03035, EC 2.7.7.3). Catalysed by pantetheine-phosphate adenylyltransferase: 130737218, Lj2g3v1734760.1.
5) Dephospho-CoA => CoA. ATP + Dephospho-CoA <=> ADP + CoA (R00130, EC 2.7.1.24). Catalysed by dephospho-CoA kinase: 130731126, Lj1g3v4901130.1, Lj1g3v4901130.2.

Biotin biosynthesis, pimeloyl-ACP/CoA => biotin (module M00123, complete in this genome):
1) Pimeloyl-[acyl-carrier protein] => 8-Amino-7-oxononanoate. Pimeloyl-[acyl-carrier protein] + L-Alanine <=> 8-Amino-7-oxononanoate + Acyl-carrier protein + CO2 (R10124, EC 2.3.1.47). Catalysed by 8-amino-7-oxononanoate synthase: Lj0g3v0016659.1, Lj0g3v0209349.1, Lj0g3v0209349.2, Lj0g3v0209349.3, Lj3g3v0807810.1, Lj3g3v0807810.2, Lj3g3v0807810.3, Lj3g3v0807810.4, Lj3g3v3430110.1, Lj3g3v3430110.2, Lj3g3v3430110.3.
2) New starting compound: Pimeloyl-CoA => 8-Amino-7-oxononanoate. Pimeloyl-CoA + L-Alanine <=> 8-Amino-7-oxononanoate + CoA + CO2 (R03210, EC 2.3.1.47). Catalysed by 8-amino-7-oxononanoate synthase: Lj0g3v0016659.1, Lj0g3v0209349.1, Lj0g3v0209349.2, Lj0g3v0209349.3, Lj3g3v0807810.1, Lj3g3v0807810.2, Lj3g3v0807810.3, Lj3g3v0807810.4, Lj3g3v3430110.1, Lj3g3v3430110.2, Lj3g3v3430110.3.
3) 8-Amino-7-oxononanoate => 7,8-Diaminononanoate. S-Adenosyl-L-methionine + 8-Amino-7-oxononanoate <=> S-Adenosyl-4-methylthio-2-oxobutanoate + 7,8-Diaminononanoate (R03231, EC 2.6.1.62). Catalysed by bifunctional dethiobiotin synthetase / spermidine---8-amino-7-oxononanoate transaminase: 130710295, Lj4g3v2081410.1, Lj4g3v2081410.2, Lj4g3v2081410.3.
4) 7,8-Diaminononanoate => Dethiobiotin. ATP + 7,8-Diaminononanoate + CO2 <=> ADP + Orthophosphate + Dethiobiotin (R03182, EC 6.3.3.3). Catalysed by bifunctional dethiobiotin synthetase / spermidine---8-amino-7-oxononanoate transaminase: 130710295, Lj4g3v2081410.1, Lj4g3v2081410.2, Lj4g3v2081410.3.
5) Dethiobiotin => Biotin. Dethiobiotin + Sulfur donor + 2 S-Adenosyl-L-methionine + 2 e- + 2 H+ <=> Biotin + 2 L-Methionine + 2 5'-Deoxyadenosine (R01078, EC 2.8.1.6). Catalysed by biotin synthase: 130747758, Lj3g3v3599460.1.

Molybdenum cofactor biosynthesis, GTP => molybdenum cofactor (module M00880, complete in this genome):
1) GTP => (8S)-3',8-Cyclo-7,8-dihydroguanosine 5'-triphosphate. GTP + S-Adenosyl-L-methionine + Reduced acceptor <=> (8S)-3',8-Cyclo-7,8-dihydroguanosine 5'-triphosphate + 5'-Deoxyadenosine + L-Methionine + Acceptor (R09394, EC 4.1.99.22). Catalysed by GTP 3',8-cyclase: 130748539, Lj3g3v0930300.1.
2) (8S)-3',8-Cyclo-7,8-dihydroguanosine 5'-triphosphate => Precursor Z. (8S)-3',8-Cyclo-7,8-dihydroguanosine 5'-triphosphate + H2O <=> Precursor Z + Diphosphate (R11372, EC 4.6.1.17). Catalysed by cyclic pyranopterin monophosphate synthase: 130717994, Lj5g3v2259650.2.
3) Precursor Z => Molybdopterin. Precursor Z + 2 Thiocarboxy-[sulfur-carrier protein] <=> Molybdopterin + 2 Sulfur-carrier protein (R09395, EC 2.8.1.12). Catalysed by molybdopterin synthase catalytic subunit: Lj0g3v0005949.1.
4) Molybdopterin => Adenylated molybdopterin. ATP + Molybdopterin <=> Diphosphate + Adenylated molybdopterin (R09726, EC 2.7.7.75). Catalysed by gephyrin: 130733405, Lj2g3v2926350.1, Lj2g3v2926350.3.
5) Adenylated molybdopterin => Molybdoenzyme molybdenum cofactor. Adenylated molybdopterin + Molybdate <=> Molybdoenzyme molybdenum cofactor + AMP + H2O (R09735, EC 2.10.1.1). Catalysed by gephyrin: 130733405, Lj2g3v2926350.1, Lj2g3v2926350.3.

Adenine ribonucleotide biosynthesis, IMP => ADP,ATP (module M00049, complete in this genome):
1) IMP => N6-(1,2-Dicarboxyethyl)-AMP. GTP + IMP + L-Aspartate <=> GDP + Orthophosphate + N6-(1,2-Dicarboxyethyl)-AMP (R01135, EC 6.3.4.4). Catalysed by adenylosuccinate synthase: 130730657, 130737676, Lj0g3v0084469.1, Lj1g3v4287690.1, Lj4g3v1130590.1.
2) N6-(1,2-Dicarboxyethyl)-AMP => AMP. N6-(1,2-Dicarboxyethyl)-AMP <=> Fumarate + AMP (R01083, EC 4.3.2.2). Catalysed by adenylosuccinate lyase: 130733626, Lj1g3v4139420.1.
3) AMP => ADP. ATP + AMP <=> 2 ADP (R00127, EC 2.7.4.3). Catalysed by adenylate kinase: Lj0g3v0255589.1, Lj1g3v3834180.1, Lj1g3v4578890.1, Lj3g3v3752280.1, Lj4g3v1388650.1, Lj5g3v2133680.1; adenylate kinase: Lj1g3v0250200.1, Lj2g3v2986020.1, Lj2g3v2986020.2.
4) ADP => ATP. ATP + NDP <=> ADP + Nucleoside triphosphate (R00331, EC 2.7.4.6). Catalysed by nucleoside-diphosphate kinase: Lj0g3v0046959.1, Lj0g3v0315449.1, Lj2g3v2088270.1, Lj4g3v1389120.1, Lj4g3v3003910.1.

Lipoic acid biosynthesis, plants and bacteria, octanoyl-ACP => dihydrolipoyl-E2/H (module M00881, complete in this genome):
1) Octanoyl-[acp] => [Lipoyl-carrier protein E2]-N6-octanoyl-L-lysine. Octanoyl-[acp] + Lipoyl-carrier protein E2 <=> [Lipoyl-carrier protein E2]-N6-octanoyl-L-lysine + Acyl-carrier protein (R12427, EC 2.3.1.181). Catalysed by lipoyl(octanoyl) transferase: Lj1g3v1603220.1.
2) [Lipoyl-carrier protein E2]-N6-octanoyl-L-lysine => Enzyme N6-(dihydrolipoyl)lysine. [Lipoyl-carrier protein E2]-N6-octanoyl-L-lysine + [Fe-S] cluster scaffold protein carrying a [4Fe-4S]2+ cluster + 2 S-Adenosyl-L-methionine + 2 Reduced [2Fe-2S] ferredoxin + 8 H+ <=> Enzyme N6-(dihydrolipoyl)lysine + [Fe-S] cluster scaffold protein + 2 Hydrogen sulfide + 4 Fe2+ + 2 L-Methionine + 2 5'-Deoxyadenosine + 2 Oxidized [2Fe-2S] ferredoxin (R12423, EC 2.8.1.8). Catalysed by lipoyl synthase: Lj3g3v2780570.1, Lj5g3v2240910.1.
3) From the substrate of step 1: Octanoyl-[acp] => [Glycine cleavage system H]-N6-octanoyl-L-lysine. Octanoyl-[acp] + Glycine cleavage system H <=> [Glycine cleavage system H]-N6-octanoyl-L-lysine + Acyl-carrier protein (R12428, EC 2.3.1.181). Catalysed by lipoyl(octanoyl) transferase: Lj1g3v1603220.1; lipoyl(octanoyl) transferase 2: 130716808, Lj5g3v2099470.1, Lj5g3v2099480.1.
4) [Glycine cleavage system H]-N6-octanoyl-L-lysine => Dihydrolipoylprotein. [Glycine cleavage system H]-N6-octanoyl-L-lysine + [Fe-S] cluster scaffold protein carrying a [4Fe-4S]2+ cluster + 2 S-Adenosyl-L-methionine + 2 Reduced [2Fe-2S] ferredoxin + 8 H+ <=> Dihydrolipoylprotein + [Fe-S] cluster scaffold protein + 2 Hydrogen sulfide + 4 Fe2+ + 2 L-Methionine + 2 5'-Deoxyadenosine + 2 Oxidized [2Fe-2S] ferredoxin (R12424, EC 2.8.1.8). Catalysed by lipoyl synthase: Lj3g3v2780570.1, Lj5g3v2240910.1.

Glutathione biosynthesis, glutamate => glutathione (module M00118, complete in this genome):
1) L-Glutamate => gamma-L-Glutamyl-L-cysteine. ATP + L-Glutamate + L-Cysteine <=> ADP + Orthophosphate + gamma-L-Glutamyl-L-cysteine (R00894, EC 6.3.2.2). Catalysed by glutamate---cysteine ligase: 130711046, 130735881, Lj4g3v2951270.1.
